One subsystem of AGORA2 Salmonella enterica subsp enterica serovar Enteritidis str CHS44, a genome-scale metabolic model of Salmonella enterica subsp enterica serovar Enteritidis str CHS44, version 2.01: 3 reactions and 10 genes.

reaction | equation | compartment | EC | gene rule | PMID
Superoxide Dismutase | 2 H+ + 2 superoxide => Hydrogen peroxide + O2 | cytosol | 1.15.1.1 | SEECHS44_RS29715 or (WP_000007299.1 or SEECHS44_RS42890) or (SEECHS44_RS42850 or SEECHS44_RS34415) | -
hydrogen peroxide reductase (thioredoxin) | Hydrogen peroxide + Reduced thioredoxin => 2 H2O + Oxidized thioredoxin | cytosol | 1.11.1.7 | SEECHS44_RS39955 | -
Hydrogen-Peroxide:Hydrogen-Peroxide Oxidoreductase Ec:1.11.1.6 | 2 Hydrogen peroxide => 2 H2O + O2 | cytosol | 1.11.1.6 | (WP_000019109.1 or SEECHS44_RS37190 or SEECHS44_RS29445 or WP_000488349.1) or (WP_000019109.1 or SEECHS44_RS37190 or SEECHS44_RS29445 or WP_000488349.1) | -

Genes: SEECHS44_RS29715, WP_000007299.1, SEECHS44_RS42890, SEECHS44_RS42850, SEECHS44_RS34415, SEECHS44_RS39955, WP_000019109.1, SEECHS44_RS37190, SEECHS44_RS29445, WP_000488349.1

Subsystem: ROS detoxification